A KEGG organism pathway
Organism: Latilactobacillus curvatus (Prokaryotes > Bacteria > Bacilli > Latilactobacillus)
Derived from the reference map by orthology, which does not show that the pathway is active here.

Reaction sequence 1 (genes listed for only part of it)
1) IMP => Xanthosine 5'-phosphate. IMP + NAD+ + H2O <=> Xanthosine 5'-phosphate + NADH + H+ (R01130, EC 1.1.1.205). Catalysed by IMP dehydrogenase: FBA2_01590.
2) Xanthosine 5'-phosphate => GMP. ATP + Xanthosine 5'-phosphate + Ammonia <=> AMP + Diphosphate + GMP (R01230, EC 6.3.5.2). Catalysed by GMP synthase (glutamine-hydrolysing): FBA2_00880. Alternatively: ATP + Xanthosine 5'-phosphate + L-Glutamine + H2O <=> AMP + Diphosphate + GMP + L-Glutamate (R01231, EC 6.3.5.2). Catalysed by GMP synthase (glutamine-hydrolysing): FBA2_00880.
3) GMP <=> GDP. ATP + GMP <=> ADP + GDP (R00332, EC 2.7.4.8). Catalysed by guanylate kinase: FBA2_00665, FBA2_03520.
4) GDP <=> GTP. Reaction R00330. No gene is listed for this step.

Reaction sequence 2 (genes listed for only part of it)
1) ADP => dADP. dADP + Thioredoxin disulfide + H2O <=> Thioredoxin + ADP (R02017, EC 1.17.4.1). Catalysed by ribonucleoside-diphosphate reductase alpha chain: FBA2_02100, FBA2_04930; ribonucleoside-diphosphate reductase beta chain: FBA2_02105, FBA2_02110, FBA2_04935.
2) dADP <=> dATP. Reaction R01137. No gene is listed for this step.
3) New starting compound: GDP => dGDP. dGDP + Thioredoxin disulfide + H2O <=> GDP + Thioredoxin (R02019, EC 1.17.4.1). Catalysed by ribonucleoside-diphosphate reductase alpha chain: FBA2_02100, FBA2_04930; ribonucleoside-diphosphate reductase beta chain: FBA2_02105, FBA2_02110, FBA2_04935.
4) dGDP <=> dGTP. Reaction R01857. No gene is listed for this step.
5) New starting compound: CDP => dCDP. dCDP + Thioredoxin disulfide + H2O <=> Thioredoxin + CDP (R02024, EC 1.17.4.1). Catalysed by ribonucleoside-diphosphate reductase alpha chain: FBA2_02100, FBA2_04930; ribonucleoside-diphosphate reductase beta chain: FBA2_02105, FBA2_02110, FBA2_04935.
6) dCDP <=> dCTP. Reaction R02326. No gene is listed for this step.
7) New starting compound: UDP <=> dUDP. dUDP + Thioredoxin disulfide + H2O <=> Thioredoxin + UDP (R02018, EC 1.17.4.1). Catalysed by ribonucleoside-diphosphate reductase alpha chain: FBA2_02100, FBA2_04930; ribonucleoside-diphosphate reductase beta chain: FBA2_02105, FBA2_02110, FBA2_04935.
8) dUDP <=> dUTP. Reaction R02331. No gene is listed for this step.

Reaction sequence 3 (genes listed for only part of it)
1) UDP <=> dUDP. Reaction R02018 (FBA2_02100, FBA2_04930, FBA2_02105, FBA2_02110, FBA2_04935), as in step 7 of reaction sequence 2.
2) dUDP <=> dUTP. Reaction R02331. No gene is listed for this step.
3) dUTP => dUMP. dUTP + H2O <=> dUMP + Diphosphate (R02100, EC 3.6.1.23). Catalysed by dUTP diphosphatase: FBA2_01800.
4) dUMP => dTMP. dUMP + 5,10-Methylenetetrahydrofolate <=> Dihydrofolate + dTMP (R02101, EC 2.1.1.45). Catalysed by thymidylate synthase: FBA2_04625.
5) dTMP => dTDP. ATP + dTMP <=> ADP + dTDP (R02094, EC 2.7.4.9). Catalysed by dTMP kinase: FBA2_08480.
6) dTDP <=> dTTP. Reaction R02093. No gene is listed for this step.

Reaction sequence 4 (genes listed for only part of it)
1) IMP => N6-(1,2-Dicarboxyethyl)-AMP. GTP + IMP + L-Aspartate <=> GDP + Orthophosphate + N6-(1,2-Dicarboxyethyl)-AMP (R01135, EC 6.3.4.4). Catalysed by adenylosuccinate synthase: FBA2_00180.
2) N6-(1,2-Dicarboxyethyl)-AMP => AMP. N6-(1,2-Dicarboxyethyl)-AMP <=> Fumarate + AMP (R01083, EC 4.3.2.2). Catalysed by adenylosuccinate lyase: FBA2_03380, FBA2_07815.
3) AMP <=> ADP. ATP + AMP <=> 2 ADP (R00127, EC 2.7.4.3). Catalysed by adenylate kinase: FBA2_08930.
4) ADP <=> ATP. Reaction R00331. No gene is listed for this step.

Reaction sequence 5 (genes listed for only part of it)
1) UMP <=> UDP. ATP + UMP <=> ADP + UDP (R00158, EC 2.7.4.22). Catalysed by uridylate kinase: FBA2_06360.
2) UDP <=> UTP. Reaction R00156. No gene is listed for this step.
3) UTP => CTP. ATP + UTP + Ammonia <=> ADP + Orthophosphate + CTP (R00571, EC 6.3.4.2). Catalysed by CTP synthase: FBA2_08230. Alternatively: ATP + UTP + L-Glutamine + H2O <=> ADP + Orthophosphate + CTP + L-Glutamate (R00573, EC 6.3.4.2). Catalysed by CTP synthase: FBA2_08230.
4) CTP <=> CDP. Reaction R00570. No gene is listed for this step.

Further reactions
- Guanine => Xanthine. Guanine + H2O <=> Xanthine + Ammonia (R01676, EC 3.5.4.3). Catalysed by guanine deaminase: FBA2_01725.
- Adenine <=> AMP. AMP + Diphosphate <=> Adenine + 5-Phospho-alpha-D-ribose 1-diphosphate (R00190, EC 2.4.2.7). Catalysed by adenine phosphoribosyltransferase: FBA2_06430.
- Hypoxanthine => IMP. IMP + Diphosphate <=> Hypoxanthine + 5-Phospho-alpha-D-ribose 1-diphosphate (R01132, EC 2.4.2.8). Catalysed by hypoxanthine phosphoribosyltransferase: FBA2_08085.
- GMP => IMP. IMP + Ammonia + NADP+ <=> GMP + NADPH + H+ (R01134, EC 1.7.1.7). Catalysed by GMP reductase: FBA2_02640.
- Guanine => GMP. GMP + Diphosphate <=> Guanine + 5-Phospho-alpha-D-ribose 1-diphosphate (R01229, EC 2.4.2.22, 2.4.2.8). Catalysed by hypoxanthine phosphoribosyltransferase: FBA2_08085; xanthine phosphoribosyltransferase: FBA2_07825.
- dGMP <=> dGDP. ATP + dGMP <=> ADP + dGDP (R02090, EC 2.7.4.8). Catalysed by guanylate kinase: FBA2_00665, FBA2_03520.
- Cytosine => Uracil. Cytosine + H2O <=> Uracil + Ammonia (R00974, EC 3.5.4.1). Catalysed by cytosine/creatinine deaminase: FBA2_06170.
- Uracil => UMP. UMP + Diphosphate <=> Uracil + 5-Phospho-alpha-D-ribose 1-diphosphate (R00966, EC 2.4.2.9). Catalysed by uracil phosphoribosyltransferase: FBA2_05780; pyrimidine operon attenuation protein / uracil phosphoribosyltransferase: FBA2_04885.
- Uridine => UMP. ATP + Uridine <=> ADP + UMP (R00964, EC 2.7.1.48). Catalysed by uridine kinase: FBA2_06930.
- Uridine => UMP. GTP + Uridine <=> GDP + UMP (R00968, EC 2.7.1.48). Catalysed by uridine kinase: FBA2_06930.
- Uridine => Uracil. Uridine + H2O <=> Uracil + D-Ribose (R01080, EC 3.2.2.3). Catalysed by inosine/uridine nucleosidase: rihB (FBA2_01505).
- Cytidine => CMP. ATP + Cytidine <=> ADP + CMP (R00513, EC 2.7.1.48). Catalysed by uridine kinase: FBA2_06930.
- CMP <=> CDP. ATP + CMP <=> ADP + CDP (R00512, EC 2.7.4.25). Catalysed by CMP/dCMP kinase: FBA2_04565.
- Cytidine => CMP. GTP + Cytidine <=> GDP + CMP (R00517, EC 2.7.1.48). Catalysed by uridine kinase: FBA2_06930.
- dCMP => dUMP. dCMP + H2O <=> dUMP + Ammonia (R01663, EC 3.5.4.12). Catalysed by dCMP deaminase: FBA2_04285.
- dUMP => dUDP. ATP + dUMP <=> ADP + dUDP (R02098, EC 2.7.4.9). Catalysed by dTMP kinase: FBA2_08480.
- Deoxyuridine => dUMP. ATP + Deoxyuridine <=> ADP + dUMP (R02099, EC 2.7.1.21). Catalysed by thymidine kinase: FBA2_05805.
- dCMP <=> dCDP. ATP + dCMP <=> ADP + dCDP (R01665, EC 2.7.4.25). Catalysed by CMP/dCMP kinase: FBA2_04565.
- Thymidine => dTMP. ATP + Thymidine <=> ADP + dTMP (R01567, EC 2.7.1.21). Catalysed by thymidine kinase: FBA2_05805.
- dTTP => dTMP. dTTP + H2O <=> dTMP + Diphosphate (R11323, EC 3.6.1.-). Catalysed by nucleoside triphosphate pyrophosphatase: FBA2_01905.
- Inosine => Hypoxanthine. Inosine + H2O <=> Hypoxanthine + D-Ribose (R01770, EC 3.2.2.2). Catalysed by inosine/uridine nucleosidase: rihB.
- Xanthine => Xanthosine 5'-phosphate. Xanthosine 5'-phosphate + Diphosphate <=> Xanthine + 5-Phospho-alpha-D-ribose 1-diphosphate (R02142, EC 2.4.2.22, 2.4.2.8). Catalysed by hypoxanthine phosphoribosyltransferase: FBA2_08085; xanthine phosphoribosyltransferase: FBA2_07825.
- ATP => dATP. ATP + Formate <=> dATP + CO2 + H2O (R11634, EC 1.1.98.6). Catalysed by ribonucleoside-triphosphate reductase (formate): FBA2_07330.
- GTP => dGTP. GTP + Formate <=> dGTP + CO2 + H2O (R11633, EC 1.1.98.6). Catalysed by ribonucleoside-triphosphate reductase (formate): FBA2_07330.
- UTP => UMP. UTP + H2O <=> UMP + Diphosphate (R00662, EC 3.6.1.-). Catalysed by nucleoside triphosphate pyrophosphatase: FBA2_01905.
- UTP => dUTP. UTP + Formate <=> dUTP + CO2 + H2O (R11635, EC 1.1.98.6). Catalysed by ribonucleoside-triphosphate reductase (formate): FBA2_07330.
- CTP => CMP. CTP + H2O <=> CMP + Diphosphate (R00515, EC 3.6.1.-). Catalysed by nucleoside triphosphate pyrophosphatase: FBA2_01905.
- CTP => dCTP. CTP + Formate <=> dCTP + CO2 + H2O (R11636, EC 1.1.98.6). Catalysed by ribonucleoside-triphosphate reductase (formate): FBA2_07330.
- dAMP <=> dADP. ATP + dAMP <=> ADP + dADP (R01547, EC 2.7.4.3). Catalysed by adenylate kinase: FBA2_08930.

Name of this pathway: Nucleotide metabolism - Latilactobacillus curvatus
KEGG pathway lcv01232
Class: Pathway map
